Murein Biosynthesis in Mycobacterium abscessus
Subsystem of EMBL GEMs Mycobacterium abscessus, a genome-scale metabolic model of Mycobacterium abscessus. It holds 5 reactions and 3 genes.
The model file names no subsystems; reactions are grouped by the subsystem or pathway that their identifiers have in BiGG, VMH, KEGG or MetaCyc, so a group may be only a fragment of its pathway.

1. Murein polymerizing transglycosylase
   2 Undecaprenyl-diphospho-N-acetylmuramoyl-(N-acetylglucosamine)-L-ala-D-glu-meso-2,6-diaminopimeloyl-D-ala-D-ala [cytosol] -> 2 H+ [cytosol] + 2 Undecaprenyl diphosphate [cytosol] + Two linked disacharide pentapeptide murein units (uncrosslinked, middle of chain) [periplasm]
   Genes: YP_001705623.1

2. Murein crosslinking transpeptidase 1A:(A2pm->D-ala) (periplasm)
   Two linked disacharide pentapeptide murein units (uncrosslinked, middle of chain) -> D-Alanine + Two disacharide linked murein units, pentapeptide crosslinked tetrapeptide (A2pm->D-ala) (middle of chain)  (periplasm)
   Genes: YP_001700791.1

3. Murein D,D-carboxypeptidase (murein5px4p) (periplasm), EC 3.4.16.4
   H2O + Two disacharide linked murein units, pentapeptide crosslinked tetrapeptide (A2pm->D-ala) (middle of chain) -> D-Alanine + Two disacharide linked murein units, tetrapeptide corsslinked tetrapeptide (A2pm->D-ala) (middle of chain)  (periplasm)
   Genes: YP_001701272.1

4. Murein D,D-carboxypeptidase (murein5p5p) (periplasm), EC 3.4.16.4
   H2O + Two linked disacharide pentapeptide murein units (uncrosslinked, middle of chain) -> D-Alanine + Two linked disacharide pentapeptide and tetrapeptide murein units (uncrosslinked, middle of chain)  (periplasm)
   Genes: YP_001701272.1

5. Murein D,D-carboxypeptidase (murein5p4p) (periplasm), EC 3.4.16.4
   H2O + Two linked disacharide pentapeptide and tetrapeptide murein units (uncrosslinked, middle of chain) -> D-Alanine + Two linked disacharide tetrapeptide murein units (uncrosslinked, middle of chain)  (periplasm)
   Genes: YP_001701272.1

Genes: YP_001700791.1, YP_001701272.1, YP_001705623.1